Vitamin B6 metabolism in Bifidobacterium dentium ATCC 27679
Subsystem of AGORA2 Bifidobacterium dentium ATCC 27679, a genome-scale metabolic model of Bifidobacterium dentium ATCC 27679, version 2.01. It holds 7 reactions and 13 genes.

1. Erythronate 4-phosphate (4per) dehydrogenase, EC 1.1.1.290
   4-Phospho-D-erythronate + NAD+ ⇌ H+ + NADH + 2-Oxo-3-hydroxy-4-phosphobutanoate  (cytosol)
   Genes: 871562.3.1216_4.peg or 871562.3.1372_4.peg or 871562.3.290_4.peg

2. O-Phospho-4-hydroxy-L-threonine:2-oxoglutarate aminotransferase, EC 2.6.1.52
   L-glutamate + 2-Oxo-3-hydroxy-4-phosphobutanoate ⇌ 2-Oxoglutarate + O-Phospho-4-hydroxy-L-threonine  (cytosol)
   Genes: 871562.3.187.peg

3. 4-Hydroxy-L-threonine synthase, EC 4.2.3.1
   H2O + O-Phospho-4-hydroxy-L-threonine → 4-Hydroxy-L-threonine + phosphate  (cytosol)
   Genes: HMPREF0168_RS02865 or WP_003841638.1

4. Pyridoxine biosynthesis glutamine amidotransferase, EC 2.4.2.-
   Glyceraldehyde 3-phosphate + L-glutamine + D-ribulose 5-phosphate(2-) → L-glutamate + 3 H2O + H+ + phosphate + Pyridoxal 5-phosphate  (cytosol)
   Genes: HMPREF0168_RS00215 or HMPREF0168_RS00210

5. Pyridoxamine Kinase, EC 2.7.1.35
   ATP + Pyridoxamine → ADP + H+ + Pyridoxamine 5-phosphate  (cytosol)
   Genes: HMPREF0168_RS05650 or (WP_003838757.1 or HMPREF0168_RS00170 or HMPREF0168_RS06945)

6. Pyridoxal Kinase, EC 2.7.1.35
   ATP + Pyridoxal → ADP + H+ + Pyridoxal 5-phosphate  (cytosol)
   Genes: 871562.3.1993_11.peg

7. Pyridoxine Kinase, EC 2.7.1.35
   ATP + Pyridoxine → ADP + H+ + Pyridoxine 5-phosphate  (cytosol)
   Genes: HMPREF0168_RS05650 or (HMPREF0168_RS06945 or HMPREF0168_RS00170 or WP_003838757.1)